Probable phospholipid-transporting ATPase ID (gene ATP8B2, UniProt P98198, HMDBP07299, locus 1q21.3); also called ATPase class I type 8B member 2 (part 3 of 22)

Organism: Homo sapiens

Associated metabolites:
PE(18:2(9Z,12Z)/15:0); PE(18:2(9Z,12Z)/16:0); PE(18:2(9Z,12Z)/16:1(9Z)); PE(18:2(9Z,12Z)/18:0); PE(18:2(9Z,12Z)/18:1(11Z)); PE(18:2(9Z,12Z)/18:1(9Z)); PE(18:2(9Z,12Z)/18:2(9Z,12Z)); PE(18:2(9Z,12Z)/18:3(6Z,9Z,12Z)); PE(18:2(9Z,12Z)/18:3(9Z,12Z,15Z)); PE(18:2(9Z,12Z)/18:4(6Z,9Z,12Z,15Z)); PE(18:2(9Z,12Z)/20:0); PE(18:2(9Z,12Z)/20:1(11Z)); PE(18:2(9Z,12Z)/20:2(11Z,14Z)); PE(18:2(9Z,12Z)/20:3(5Z,8Z,11Z)); PE(18:2(9Z,12Z)/20:3(8Z,11Z,14Z)); PE(18:2(9Z,12Z)/20:4(5Z,8Z,11Z,14Z)); PE(18:2(9Z,12Z)/20:4(8Z,11Z,14Z,17Z)); PE(18:2(9Z,12Z)/20:5(5Z,8Z,11Z,14Z,17Z)); PE(18:2(9Z,12Z)/22:0); PE(18:2(9Z,12Z)/22:1(13Z)); PE(18:2(9Z,12Z)/22:2(13Z,16Z)); PE(18:2(9Z,12Z)/22:4(7Z,10Z,13Z,16Z)); PE(18:2(9Z,12Z)/22:5(4Z,7Z,10Z,13Z,16Z)); PE(18:2(9Z,12Z)/22:5(7Z,10Z,13Z,16Z,19Z)); PE(18:2(9Z,12Z)/22:6(4Z,7Z,10Z,13Z,16Z,19Z)); PE(18:2(9Z,12Z)/24:0); PE(18:2(9Z,12Z)/24:1(15Z)); PE(18:2(9Z,12Z)/P-16:0); PE(18:2(9Z,12Z)/P-18:0); PE(18:2(9Z,12Z)/P-18:1(11Z)); PE(18:2(9Z,12Z)/P-18:1(9Z)); PE(18:3(6Z,9Z,12Z)/14:0); PE(18:3(6Z,9Z,12Z)/14:1(9Z)); PE(18:3(6Z,9Z,12Z)/15:0); PE(18:3(6Z,9Z,12Z)/16:0); PE(18:3(6Z,9Z,12Z)/16:1(9Z)); PE(18:3(6Z,9Z,12Z)/18:0); PE(18:3(6Z,9Z,12Z)/18:1(11Z)); PE(18:3(6Z,9Z,12Z)/18:1(9Z)); PE(18:3(6Z,9Z,12Z)/18:2(9Z,12Z)); PE(18:3(6Z,9Z,12Z)/18:3(6Z,9Z,12Z)); PE(18:3(6Z,9Z,12Z)/18:3(9Z,12Z,15Z)); PE(18:3(6Z,9Z,12Z)/18:4(6Z,9Z,12Z,15Z)); PE(18:3(6Z,9Z,12Z)/20:0); PE(18:3(6Z,9Z,12Z)/20:1(11Z)); PE(18:3(6Z,9Z,12Z)/20:2(11Z,14Z)); PE(18:3(6Z,9Z,12Z)/20:3(5Z,8Z,11Z)); PE(18:3(6Z,9Z,12Z)/20:3(8Z,11Z,14Z)); PE(18:3(6Z,9Z,12Z)/20:4(5Z,8Z,11Z,14Z)); PE(18:3(6Z,9Z,12Z)/20:4(8Z,11Z,14Z,17Z)); PE(18:3(6Z,9Z,12Z)/20:5(5Z,8Z,11Z,14Z,17Z)); PE(18:3(6Z,9Z,12Z)/22:0); PE(18:3(6Z,9Z,12Z)/22:1(13Z)); PE(18:3(6Z,9Z,12Z)/22:2(13Z,16Z)); PE(18:3(6Z,9Z,12Z)/22:4(7Z,10Z,13Z,16Z)); PE(18:3(6Z,9Z,12Z)/22:5(4Z,7Z,10Z,13Z,16Z)); PE(18:3(6Z,9Z,12Z)/22:5(7Z,10Z,13Z,16Z,19Z)); PE(18:3(6Z,9Z,12Z)/22:6(4Z,7Z,10Z,13Z,16Z,19Z)); PE(18:3(6Z,9Z,12Z)/24:0); PE(18:3(6Z,9Z,12Z)/24:1(15Z)); PE(18:3(6Z,9Z,12Z)/P-16:0); PE(18:3(6Z,9Z,12Z)/P-18:0); PE(18:3(6Z,9Z,12Z)/P-18:1(11Z)); PE(18:3(6Z,9Z,12Z)/P-18:1(9Z)); PE(18:3(9Z,12Z,15Z)/14:0); PE(18:3(9Z,12Z,15Z)/14:1(9Z)); PE(18:3(9Z,12Z,15Z)/15:0); PE(18:3(9Z,12Z,15Z)/16:0); PE(18:3(9Z,12Z,15Z)/16:1(9Z)); PE(18:3(9Z,12Z,15Z)/18:0); PE(18:3(9Z,12Z,15Z)/18:1(11Z)); PE(18:3(9Z,12Z,15Z)/18:1(9Z)); PE(18:3(9Z,12Z,15Z)/18:2(9Z,12Z)); PE(18:3(9Z,12Z,15Z)/18:3(6Z,9Z,12Z)); PE(18:3(9Z,12Z,15Z)/18:3(9Z,12Z,15Z)); PE(18:3(9Z,12Z,15Z)/18:4(6Z,9Z,12Z,15Z)); PE(18:3(9Z,12Z,15Z)/20:0); PE(18:3(9Z,12Z,15Z)/20:1(11Z)); PE(18:3(9Z,12Z,15Z)/20:2(11Z,14Z)); PE(18:3(9Z,12Z,15Z)/20:3(5Z,8Z,11Z)); PE(18:3(9Z,12Z,15Z)/20:3(8Z,11Z,14Z)); PE(18:3(9Z,12Z,15Z)/20:4(5Z,8Z,11Z,14Z)); PE(18:3(9Z,12Z,15Z)/20:4(8Z,11Z,14Z,17Z)); PE(18:3(9Z,12Z,15Z)/20:5(5Z,8Z,11Z,14Z,17Z)); PE(18:3(9Z,12Z,15Z)/22:0); PE(18:3(9Z,12Z,15Z)/22:1(13Z)); PE(18:3(9Z,12Z,15Z)/22:2(13Z,16Z)); PE(18:3(9Z,12Z,15Z)/22:4(7Z,10Z,13Z,16Z)); PE(18:3(9Z,12Z,15Z)/22:5(4Z,7Z,10Z,13Z,16Z)); PE(18:3(9Z,12Z,15Z)/22:5(7Z,10Z,13Z,16Z,19Z)); PE(18:3(9Z,12Z,15Z)/22:6(4Z,7Z,10Z,13Z,16Z,19Z)); PE(18:3(9Z,12Z,15Z)/24:0); PE(18:3(9Z,12Z,15Z)/24:1(15Z)); PE(18:3(9Z,12Z,15Z)/P-16:0); PE(18:3(9Z,12Z,15Z)/P-18:0); PE(18:3(9Z,12Z,15Z)/P-18:1(11Z)); PE(18:3(9Z,12Z,15Z)/P-18:1(9Z)); PE(18:4(6Z,9Z,12Z,15Z)/14:0); PE(18:4(6Z,9Z,12Z,15Z)/14:1(9Z)); PE(18:4(6Z,9Z,12Z,15Z)/15:0); PE(18:4(6Z,9Z,12Z,15Z)/16:0); PE(18:4(6Z,9Z,12Z,15Z)/16:1(9Z)); PE(18:4(6Z,9Z,12Z,15Z)/18:0); PE(18:4(6Z,9Z,12Z,15Z)/18:1(11Z)); PE(18:4(6Z,9Z,12Z,15Z)/18:1(9Z)); PE(18:4(6Z,9Z,12Z,15Z)/18:2(9Z,12Z)); PE(18:4(6Z,9Z,12Z,15Z)/18:3(6Z,9Z,12Z)); PE(18:4(6Z,9Z,12Z,15Z)/18:3(9Z,12Z,15Z)); PE(18:4(6Z,9Z,12Z,15Z)/18:4(6Z,9Z,12Z,15Z)); PE(18:4(6Z,9Z,12Z,15Z)/20:0); PE(18:4(6Z,9Z,12Z,15Z)/20:1(11Z)); PE(18:4(6Z,9Z,12Z,15Z)/20:2(11Z,14Z)); PE(18:4(6Z,9Z,12Z,15Z)/20:3(5Z,8Z,11Z)); PE(18:4(6Z,9Z,12Z,15Z)/20:3(8Z,11Z,14Z)); PE(18:4(6Z,9Z,12Z,15Z)/20:4(5Z,8Z,11Z,14Z)); PE(18:4(6Z,9Z,12Z,15Z)/20:4(8Z,11Z,14Z,17Z)); PE(18:4(6Z,9Z,12Z,15Z)/20:5(5Z,8Z,11Z,14Z,17Z)); PE(18:4(6Z,9Z,12Z,15Z)/22:0); PE(18:4(6Z,9Z,12Z,15Z)/22:1(13Z)); PE(18:4(6Z,9Z,12Z,15Z)/22:2(13Z,16Z)); PE(18:4(6Z,9Z,12Z,15Z)/22:4(7Z,10Z,13Z,16Z)); PE(18:4(6Z,9Z,12Z,15Z)/22:5(4Z,7Z,10Z,13Z,16Z)); PE(18:4(6Z,9Z,12Z,15Z)/22:5(7Z,10Z,13Z,16Z,19Z)); PE(18:4(6Z,9Z,12Z,15Z)/22:6(4Z,7Z,10Z,13Z,16Z,19Z)); PE(18:4(6Z,9Z,12Z,15Z)/24:0); PE(18:4(6Z,9Z,12Z,15Z)/24:1(15Z)); PE(18:4(6Z,9Z,12Z,15Z)/P-16:0); PE(18:4(6Z,9Z,12Z,15Z)/P-18:0); PE(18:4(6Z,9Z,12Z,15Z)/P-18:1(11Z)); PE(18:4(6Z,9Z,12Z,15Z)/P-18:1(9Z)); PE(20:0/14:0); PE(20:0/14:1(9Z)); PE(20:0/15:0); PE(20:0/16:0); PE(20:0/16:1(9Z)); PE(20:0/18:0); PE(20:0/18:1(11Z)); PE(20:0/18:1(9Z)); PE(20:0/18:2(9Z,12Z)); PE(20:0/18:3(6Z,9Z,12Z)); PE(20:0/18:3(9Z,12Z,15Z)); PE(20:0/18:4(6Z,9Z,12Z,15Z)); PE(20:0/20:0); PE(20:0/20:1(11Z)); PE(20:0/20:2(11Z,14Z)); PE(20:0/20:3(5Z,8Z,11Z)); PE(20:0/20:3(8Z,11Z,14Z)); PE(20:0/20:4(5Z,8Z,11Z,14Z)); PE(20:0/20:4(8Z,11Z,14Z,17Z)); PE(20:0/20:5(5Z,8Z,11Z,14Z,17Z)); PE(20:0/22:0); PE(20:0/22:1(13Z)); PE(20:0/22:2(13Z,16Z)); PE(20:0/22:4(7Z,10Z,13Z,16Z)); PE(20:0/22:5(4Z,7Z,10Z,13Z,16Z)); PE(20:0/22:5(7Z,10Z,13Z,16Z,19Z)); PE(20:0/22:6(4Z,7Z,10Z,13Z,16Z,19Z)); PE(20:0/24:0); PE(20:0/24:1(15Z)); PE(20:0/P-16:0); PE(20:0/P-18:0); PE(20:0/P-18:1(11Z)); PE(20:0/P-18:1(9Z)); PE(20:1(11Z)/14:0); PE(20:1(11Z)/14:1(9Z)); PE(20:1(11Z)/15:0); PE(20:1(11Z)/16:0); PE(20:1(11Z)/16:1(9Z)); PE(20:1(11Z)/18:0); PE(20:1(11Z)/18:1(11Z)); PE(20:1(11Z)/18:1(9Z)); PE(20:1(11Z)/18:2(9Z,12Z)); PE(20:1(11Z)/18:3(6Z,9Z,12Z)); PE(20:1(11Z)/18:3(9Z,12Z,15Z)); PE(20:1(11Z)/18:4(6Z,9Z,12Z,15Z)); PE(20:1(11Z)/20:0); PE(20:1(11Z)/20:1(11Z)); PE(20:1(11Z)/20:2(11Z,14Z)); PE(20:1(11Z)/20:3(5Z,8Z,11Z)); PE(20:1(11Z)/20:3(8Z,11Z,14Z)); PE(20:1(11Z)/20:4(5Z,8Z,11Z,14Z)); PE(20:1(11Z)/20:4(8Z,11Z,14Z,17Z)); PE(20:1(11Z)/20:5(5Z,8Z,11Z,14Z,17Z)); PE(20:1(11Z)/22:0); PE(20:1(11Z)/22:1(13Z)); PE(20:1(11Z)/22:2(13Z,16Z)); PE(20:1(11Z)/22:4(7Z,10Z,13Z,16Z)); PE(20:1(11Z)/22:5(4Z,7Z,10Z,13Z,16Z)); PE(20:1(11Z)/22:5(7Z,10Z,13Z,16Z,19Z)); PE(20:1(11Z)/22:6(4Z,7Z,10Z,13Z,16Z,19Z)); PE(20:1(11Z)/24:0); PE(20:1(11Z)/24:1(15Z)); PE(20:1(11Z)/P-16:0); PE(20:1(11Z)/P-18:0); PE(20:1(11Z)/P-18:1(11Z)); PE(20:1(11Z)/P-18:1(9Z)); PE(20:2(11Z,14Z)/14:0); PE(20:2(11Z,14Z)/14:1(9Z)); PE(20:2(11Z,14Z)/15:0); PE(20:2(11Z,14Z)/16:0); PE(20:2(11Z,14Z)/16:1(9Z)); PE(20:2(11Z,14Z)/18:0); PE(20:2(11Z,14Z)/18:1(11Z)); PE(20:2(11Z,14Z)/18:1(9Z)); PE(20:2(11Z,14Z)/18:2(9Z,12Z)); PE(20:2(11Z,14Z)/18:3(6Z,9Z,12Z)); PE(20:2(11Z,14Z)/18:3(9Z,12Z,15Z)); PE(20:2(11Z,14Z)/18:4(6Z,9Z,12Z,15Z)); PE(20:2(11Z,14Z)/20:0); PE(20:2(11Z,14Z)/20:1(11Z)); PE(20:2(11Z,14Z)/20:2(11Z,14Z)); PE(20:2(11Z,14Z)/20:3(5Z,8Z,11Z)); PE(20:2(11Z,14Z)/20:3(8Z,11Z,14Z)); PE(20:2(11Z,14Z)/20:4(5Z,8Z,11Z,14Z)); PE(20:2(11Z,14Z)/20:4(8Z,11Z,14Z,17Z)); PE(20:2(11Z,14Z)/20:5(5Z,8Z,11Z,14Z,17Z)); PE(20:2(11Z,14Z)/22:0); PE(20:2(11Z,14Z)/22:1(13Z)); PE(20:2(11Z,14Z)/22:2(13Z,16Z)); PE(20:2(11Z,14Z)/22:4(7Z,10Z,13Z,16Z)); PE(20:2(11Z,14Z)/22:5(4Z,7Z,10Z,13Z,16Z)); PE(20:2(11Z,14Z)/22:5(7Z,10Z,13Z,16Z,19Z)); PE(20:2(11Z,14Z)/22:6(4Z,7Z,10Z,13Z,16Z,19Z)); PE(20:2(11Z,14Z)/24:0); PE(20:2(11Z,14Z)/24:1(15Z)); PE(20:2(11Z,14Z)/P-16:0); PE(20:2(11Z,14Z)/P-18:0); PE(20:2(11Z,14Z)/P-18:1(11Z)); PE(20:2(11Z,14Z)/P-18:1(9Z)); PE(20:3(5Z,8Z,11Z)/14:0); PE(20:3(5Z,8Z,11Z)/14:1(9Z)); PE(20:3(5Z,8Z,11Z)/15:0); PE(20:3(5Z,8Z,11Z)/16:0); PE(20:3(5Z,8Z,11Z)/16:1(9Z)); PE(20:3(5Z,8Z,11Z)/18:0); PE(20:3(5Z,8Z,11Z)/18:1(11Z)); PE(20:3(5Z,8Z,11Z)/18:1(9Z)); PE(20:3(5Z,8Z,11Z)/18:2(9Z,12Z)); PE(20:3(5Z,8Z,11Z)/18:3(6Z,9Z,12Z)); PE(20:3(5Z,8Z,11Z)/18:3(9Z,12Z,15Z)); PE(20:3(5Z,8Z,11Z)/18:4(6Z,9Z,12Z,15Z)); PE(20:3(5Z,8Z,11Z)/20:0); PE(20:3(5Z,8Z,11Z)/20:1(11Z)); PE(20:3(5Z,8Z,11Z)/20:2(11Z,14Z)); PE(20:3(5Z,8Z,11Z)/20:3(5Z,8Z,11Z)); PE(20:3(5Z,8Z,11Z)/20:3(8Z,11Z,14Z)); PE(20:3(5Z,8Z,11Z)/20:4(5Z,8Z,11Z,14Z)); PE(20:3(5Z,8Z,11Z)/20:4(8Z,11Z,14Z,17Z)); PE(20:3(5Z,8Z,11Z)/20:5(5Z,8Z,11Z,14Z,17Z)); PE(20:3(5Z,8Z,11Z)/22:0); PE(20:3(5Z,8Z,11Z)/22:1(13Z)); PE(20:3(5Z,8Z,11Z)/22:2(13Z,16Z)); PE(20:3(5Z,8Z,11Z)/22:4(7Z,10Z,13Z,16Z)); PE(20:3(5Z,8Z,11Z)/22:5(4Z,7Z,10Z,13Z,16Z)); PE(20:3(5Z,8Z,11Z)/22:5(7Z,10Z,13Z,16Z,19Z)); PE(20:3(5Z,8Z,11Z)/22:6(4Z,7Z,10Z,13Z,16Z,19Z)); PE(20:3(5Z,8Z,11Z)/24:0); PE(20:3(5Z,8Z,11Z)/24:1(15Z)); PE(20:3(5Z,8Z,11Z)/P-16:0); PE(20:3(5Z,8Z,11Z)/P-18:0); PE(20:3(5Z,8Z,11Z)/P-18:1(11Z)); PE(20:3(5Z,8Z,11Z)/P-18:1(9Z)); PE(20:3(8Z,11Z,14Z)/14:0); PE(20:3(8Z,11Z,14Z)/14:1(9Z)); PE(20:3(8Z,11Z,14Z)/15:0); PE(20:3(8Z,11Z,14Z)/16:0); PE(20:3(8Z,11Z,14Z)/16:1(9Z)); PE(20:3(8Z,11Z,14Z)/18:0); PE(20:3(8Z,11Z,14Z)/18:1(11Z)); PE(20:3(8Z,11Z,14Z)/18:1(9Z)); PE(20:3(8Z,11Z,14Z)/18:2(9Z,12Z)); PE(20:3(8Z,11Z,14Z)/18:3(6Z,9Z,12Z)); PE(20:3(8Z,11Z,14Z)/18:3(9Z,12Z,15Z)); PE(20:3(8Z,11Z,14Z)/18:4(6Z,9Z,12Z,15Z)); PE(20:3(8Z,11Z,14Z)/20:0); PE(20:3(8Z,11Z,14Z)/20:1(11Z)); PE(20:3(8Z,11Z,14Z)/20:2(11Z,14Z)); PE(20:3(8Z,11Z,14Z)/20:3(5Z,8Z,11Z)); PE(20:3(8Z,11Z,14Z)/20:3(8Z,11Z,14Z)); PE(20:3(8Z,11Z,14Z)/20:4(5Z,8Z,11Z,14Z)); PE(20:3(8Z,11Z,14Z)/20:4(8Z,11Z,14Z,17Z)); PE(20:3(8Z,11Z,14Z)/20:5(5Z,8Z,11Z,14Z,17Z)); PE(20:3(8Z,11Z,14Z)/22:0); PE(20:3(8Z,11Z,14Z)/22:1(13Z)); PE(20:3(8Z,11Z,14Z)/22:2(13Z,16Z)); PE(20:3(8Z,11Z,14Z)/22:4(7Z,10Z,13Z,16Z)); PE(20:3(8Z,11Z,14Z)/22:5(4Z,7Z,10Z,13Z,16Z)); PE(20:3(8Z,11Z,14Z)/22:5(7Z,10Z,13Z,16Z,19Z)); PE(20:3(8Z,11Z,14Z)/22:6(4Z,7Z,10Z,13Z,16Z,19Z)); PE(20:3(8Z,11Z,14Z)/24:0); PE(20:3(8Z,11Z,14Z)/24:1(15Z)); PE(20:3(8Z,11Z,14Z)/P-16:0); PE(20:3(8Z,11Z,14Z)/P-18:0); PE(20:3(8Z,11Z,14Z)/P-18:1(11Z)); PE(20:3(8Z,11Z,14Z)/P-18:1(9Z)); PE(20:4(5Z,8Z,11Z,14Z)/14:0); PE(20:4(5Z,8Z,11Z,14Z)/14:1(9Z)); PE(20:4(5Z,8Z,11Z,14Z)/15:0); PE(20:4(5Z,8Z,11Z,14Z)/16:0); PE(20:4(5Z,8Z,11Z,14Z)/16:1(9Z)); PE(20:4(5Z,8Z,11Z,14Z)/18:0); PE(20:4(5Z,8Z,11Z,14Z)/18:1(11Z)); PE(20:4(5Z,8Z,11Z,14Z)/18:1(9Z)); PE(20:4(5Z,8Z,11Z,14Z)/18:2(9Z,12Z)); PE(20:4(5Z,8Z,11Z,14Z)/18:3(6Z,9Z,12Z)); PE(20:4(5Z,8Z,11Z,14Z)/18:3(9Z,12Z,15Z)); PE(20:4(5Z,8Z,11Z,14Z)/18:4(6Z,9Z,12Z,15Z)); PE(20:4(5Z,8Z,11Z,14Z)/20:0); PE(20:4(5Z,8Z,11Z,14Z)/20:1(11Z)); PE(20:4(5Z,8Z,11Z,14Z)/20:2(11Z,14Z)); PE(20:4(5Z,8Z,11Z,14Z)/20:3(5Z,8Z,11Z)); PE(20:4(5Z,8Z,11Z,14Z)/20:3(8Z,11Z,14Z)); PE(20:4(5Z,8Z,11Z,14Z)/20:4(5Z,8Z,11Z,14Z)); PE(20:4(5Z,8Z,11Z,14Z)/20:4(8Z,11Z,14Z,17Z)); PE(20:4(5Z,8Z,11Z,14Z)/20:5(5Z,8Z,11Z,14Z,17Z)); PE(20:4(5Z,8Z,11Z,14Z)/22:0); PE(20:4(5Z,8Z,11Z,14Z)/22:1(13Z)); PE(20:4(5Z,8Z,11Z,14Z)/22:2(13Z,16Z)); PE(20:4(5Z,8Z,11Z,14Z)/22:4(7Z,10Z,13Z,16Z)); PE(20:4(5Z,8Z,11Z,14Z)/22:5(4Z,7Z,10Z,13Z,16Z)); PE(20:4(5Z,8Z,11Z,14Z)/22:5(7Z,10Z,13Z,16Z,19Z)); PE(20:4(5Z,8Z,11Z,14Z)/22:6(4Z,7Z,10Z,13Z,16Z,19Z)); PE(20:4(5Z,8Z,11Z,14Z)/24:0); PE(20:4(5Z,8Z,11Z,14Z)/24:1(15Z)); PE(20:4(5Z,8Z,11Z,14Z)/P-16:0); PE(20:4(5Z,8Z,11Z,14Z)/P-18:0); PE(20:4(5Z,8Z,11Z,14Z)/P-18:1(11Z)); PE(20:4(5Z,8Z,11Z,14Z)/P-18:1(9Z)); PE(20:4(8Z,11Z,14Z,17Z)/14:0); PE(20:4(8Z,11Z,14Z,17Z)/14:1(9Z)); PE(20:4(8Z,11Z,14Z,17Z)/15:0); PE(20:4(8Z,11Z,14Z,17Z)/16:0); PE(20:4(8Z,11Z,14Z,17Z)/16:1(9Z)); PE(20:4(8Z,11Z,14Z,17Z)/18:0); PE(20:4(8Z,11Z,14Z,17Z)/18:1(11Z)); PE(20:4(8Z,11Z,14Z,17Z)/18:1(9Z)); PE(20:4(8Z,11Z,14Z,17Z)/18:2(9Z,12Z)); PE(20:4(8Z,11Z,14Z,17Z)/18:3(6Z,9Z,12Z)); PE(20:4(8Z,11Z,14Z,17Z)/18:3(9Z,12Z,15Z)); PE(20:4(8Z,11Z,14Z,17Z)/18:4(6Z,9Z,12Z,15Z)); PE(20:4(8Z,11Z,14Z,17Z)/20:0); PE(20:4(8Z,11Z,14Z,17Z)/20:1(11Z)); PE(20:4(8Z,11Z,14Z,17Z)/20:2(11Z,14Z)); PE(20:4(8Z,11Z,14Z,17Z)/20:3(5Z,8Z,11Z)); PE(20:4(8Z,11Z,14Z,17Z)/20:3(8Z,11Z,14Z)); PE(20:4(8Z,11Z,14Z,17Z)/20:4(5Z,8Z,11Z,14Z)); PE(20:4(8Z,11Z,14Z,17Z)/20:4(8Z,11Z,14Z,17Z)); PE(20:4(8Z,11Z,14Z,17Z)/20:5(5Z,8Z,11Z,14Z,17Z)); PE(20:4(8Z,11Z,14Z,17Z)/22:0); PE(20:4(8Z,11Z,14Z,17Z)/22:1(13Z)); PE(20:4(8Z,11Z,14Z,17Z)/22:2(13Z,16Z)); PE(20:4(8Z,11Z,14Z,17Z)/22:4(7Z,10Z,13Z,16Z)); PE(20:4(8Z,11Z,14Z,17Z)/22:5(4Z,7Z,10Z,13Z,16Z)); PE(20:4(8Z,11Z,14Z,17Z)/22:5(7Z,10Z,13Z,16Z,19Z)); PE(20:4(8Z,11Z,14Z,17Z)/22:6(4Z,7Z,10Z,13Z,16Z,19Z)); PE(20:4(8Z,11Z,14Z,17Z)/24:0); PE(20:4(8Z,11Z,14Z,17Z)/24:1(15Z)); PE(20:4(8Z,11Z,14Z,17Z)/P-16:0); PE(20:4(8Z,11Z,14Z,17Z)/P-18:0); PE(20:4(8Z,11Z,14Z,17Z)/P-18:1(11Z)); PE(20:4(8Z,11Z,14Z,17Z)/P-18:1(9Z)); PE(20:5(5Z,8Z,11Z,14Z,17Z)/14:0); PE(20:5(5Z,8Z,11Z,14Z,17Z)/14:1(9Z)); PE(20:5(5Z,8Z,11Z,14Z,17Z)/15:0); PE(20:5(5Z,8Z,11Z,14Z,17Z)/16:0); PE(20:5(5Z,8Z,11Z,14Z,17Z)/16:1(9Z)); PE(20:5(5Z,8Z,11Z,14Z,17Z)/18:0); PE(20:5(5Z,8Z,11Z,14Z,17Z)/18:1(11Z)); PE(20:5(5Z,8Z,11Z,14Z,17Z)/18:1(9Z)); PE(20:5(5Z,8Z,11Z,14Z,17Z)/18:2(9Z,12Z)); PE(20:5(5Z,8Z,11Z,14Z,17Z)/18:3(6Z,9Z,12Z)); PE(20:5(5Z,8Z,11Z,14Z,17Z)/18:3(9Z,12Z,15Z)); PE(20:5(5Z,8Z,11Z,14Z,17Z)/18:4(6Z,9Z,12Z,15Z)); PE(20:5(5Z,8Z,11Z,14Z,17Z)/20:0); PE(20:5(5Z,8Z,11Z,14Z,17Z)/20:1(11Z)); PE(20:5(5Z,8Z,11Z,14Z,17Z)/20:2(11Z,14Z)); PE(20:5(5Z,8Z,11Z,14Z,17Z)/20:3(5Z,8Z,11Z)); PE(20:5(5Z,8Z,11Z,14Z,17Z)/20:3(8Z,11Z,14Z)); PE(20:5(5Z,8Z,11Z,14Z,17Z)/20:4(5Z,8Z,11Z,14Z)); PE(20:5(5Z,8Z,11Z,14Z,17Z)/20:4(8Z,11Z,14Z,17Z)); PE(20:5(5Z,8Z,11Z,14Z,17Z)/20:5(5Z,8Z,11Z,14Z,17Z)); PE(20:5(5Z,8Z,11Z,14Z,17Z)/22:0); PE(20:5(5Z,8Z,11Z,14Z,17Z)/22:1(13Z)); PE(20:5(5Z,8Z,11Z,14Z,17Z)/22:2(13Z,16Z)); PE(20:5(5Z,8Z,11Z,14Z,17Z)/22:4(7Z,10Z,13Z,16Z)); PE(20:5(5Z,8Z,11Z,14Z,17Z)/22:5(4Z,7Z,10Z,13Z,16Z)); PE(20:5(5Z,8Z,11Z,14Z,17Z)/22:5(7Z,10Z,13Z,16Z,19Z)); PE(20:5(5Z,8Z,11Z,14Z,17Z)/22:6(4Z,7Z,10Z,13Z,16Z,19Z)); PE(20:5(5Z,8Z,11Z,14Z,17Z)/24:0); PE(20:5(5Z,8Z,11Z,14Z,17Z)/24:1(15Z)); PE(20:5(5Z,8Z,11Z,14Z,17Z)/P-16:0); PE(20:5(5Z,8Z,11Z,14Z,17Z)/P-18:0); PE(20:5(5Z,8Z,11Z,14Z,17Z)/P-18:1(11Z)); PE(20:5(5Z,8Z,11Z,14Z,17Z)/P-18:1(9Z)); PE(22:0/14:0); PE(22:0/14:1(9Z)); PE(22:0/15:0); PE(22:0/16:0); PE(22:0/16:1(9Z)); PE(22:0/18:0); PE(22:0/18:1(11Z)); PE(22:0/18:1(9Z)); PE(22:0/18:2(9Z,12Z)); PE(22:0/18:3(6Z,9Z,12Z)); PE(22:0/18:3(9Z,12Z,15Z)); PE(22:0/18:4(6Z,9Z,12Z,15Z)); PE(22:0/20:0); PE(22:0/20:1(11Z)); PE(22:0/20:2(11Z,14Z)); PE(22:0/20:3(5Z,8Z,11Z)); PE(22:0/20:3(8Z,11Z,14Z)); PE(22:0/20:4(5Z,8Z,11Z,14Z)); PE(22:0/20:4(8Z,11Z,14Z,17Z)); PE(22:0/20:5(5Z,8Z,11Z,14Z,17Z)); PE(22:0/22:0); PE(22:0/22:1(13Z)); PE(22:0/22:2(13Z,16Z)); PE(22:0/22:4(7Z,10Z,13Z,16Z)); PE(22:0/22:5(4Z,7Z,10Z,13Z,16Z)); PE(22:0/22:5(7Z,10Z,13Z,16Z,19Z)); PE(22:0/22:6(4Z,7Z,10Z,13Z,16Z,19Z)); PE(22:0/24:0); PE(22:0/24:1(15Z)); PE(22:0/P-16:0); PE(22:0/P-18:0); PE(22:0/P-18:1(11Z)); PE(22:0/P-18:1(9Z)); PE(22:1(13Z)/14:0); PE(22:1(13Z)/14:1(9Z)); PE(22:1(13Z)/15:0); PE(22:1(13Z)/16:0); PE(22:1(13Z)/16:1(9Z)); PE(22:1(13Z)/18:0); PE(22:1(13Z)/18:1(11Z)); PE(22:1(13Z)/18:1(9Z)); PE(22:1(13Z)/18:2(9Z,12Z)); PE(22:1(13Z)/18:3(6Z,9Z,12Z)); PE(22:1(13Z)/18:3(9Z,12Z,15Z)); PE(22:1(13Z)/18:4(6Z,9Z,12Z,15Z)); PE(22:1(13Z)/20:0); PE(22:1(13Z)/20:1(11Z)); PE(22:1(13Z)/20:2(11Z,14Z)); PE(22:1(13Z)/20:3(5Z,8Z,11Z)); PE(22:1(13Z)/20:3(8Z,11Z,14Z)); PE(22:1(13Z)/20:4(5Z,8Z,11Z,14Z)); PE(22:1(13Z)/20:4(8Z,11Z,14Z,17Z)); PE(22:1(13Z)/20:5(5Z,8Z,11Z,14Z,17Z)); PE(22:1(13Z)/22:0); PE(22:1(13Z)/22:1(13Z)); PE(22:1(13Z)/22:2(13Z,16Z)); PE(22:1(13Z)/22:4(7Z,10Z,13Z,16Z)); PE(22:1(13Z)/22:5(4Z,7Z,10Z,13Z,16Z)); PE(22:1(13Z)/22:5(7Z,10Z,13Z,16Z,19Z)); PE(22:1(13Z)/22:6(4Z,7Z,10Z,13Z,16Z,19Z)); PE(22:1(13Z)/24:0); PE(22:1(13Z)/24:1(15Z)); PE(22:1(13Z)/P-16:0); PE(22:1(13Z)/P-18:0); PE(22:1(13Z)/P-18:1(11Z)); PE(22:1(13Z)/P-18:1(9Z)); PE(22:2(13Z,16Z)/14:0); PE(22:2(13Z,16Z)/14:1(9Z)); PE(22:2(13Z,16Z)/15:0); PE(22:2(13Z,16Z)/16:0); PE(22:2(13Z,16Z)/16:1(9Z)); PE(22:2(13Z,16Z)/18:0); PE(22:2(13Z,16Z)/18:1(11Z)); PE(22:2(13Z,16Z)/18:1(9Z)); PE(22:2(13Z,16Z)/18:2(9Z,12Z)); PE(22:2(13Z,16Z)/18:3(6Z,9Z,12Z)); PE(22:2(13Z,16Z)/18:3(9Z,12Z,15Z)); PE(22:2(13Z,16Z)/18:4(6Z,9Z,12Z,15Z)); PE(22:2(13Z,16Z)/20:0); PE(22:2(13Z,16Z)/20:1(11Z)); PE(22:2(13Z,16Z)/20:2(11Z,14Z)); PE(22:2(13Z,16Z)/20:3(5Z,8Z,11Z)); PE(22:2(13Z,16Z)/20:3(8Z,11Z,14Z)); PE(22:2(13Z,16Z)/20:4(5Z,8Z,11Z,14Z)); PE(22:2(13Z,16Z)/20:4(8Z,11Z,14Z,17Z)); PE(22:2(13Z,16Z)/20:5(5Z,8Z,11Z,14Z,17Z)); PE(22:2(13Z,16Z)/22:0); PE(22:2(13Z,16Z)/22:1(13Z)); PE(22:2(13Z,16Z)/22:2(13Z,16Z)); PE(22:2(13Z,16Z)/22:4(7Z,10Z,13Z,16Z)); PE(22:2(13Z,16Z)/22:5(4Z,7Z,10Z,13Z,16Z)); PE(22:2(13Z,16Z)/22:5(7Z,10Z,13Z,16Z,19Z)); PE(22:2(13Z,16Z)/22:6(4Z,7Z,10Z,13Z,16Z,19Z)); PE(22:2(13Z,16Z)/24:0); PE(22:2(13Z,16Z)/24:1(15Z)); PE(22:2(13Z,16Z)/P-16:0); PE(22:2(13Z,16Z)/P-18:0); PE(22:2(13Z,16Z)/P-18:1(11Z)); PE(22:2(13Z,16Z)/P-18:1(9Z)); PE(22:4(7Z,10Z,13Z,16Z)/14:0); PE(22:4(7Z,10Z,13Z,16Z)/14:1(9Z)); PE(22:4(7Z,10Z,13Z,16Z)/15:0); PE(22:4(7Z,10Z,13Z,16Z)/16:0); PE(22:4(7Z,10Z,13Z,16Z)/16:1(9Z)); PE(22:4(7Z,10Z,13Z,16Z)/18:0); PE(22:4(7Z,10Z,13Z,16Z)/18:1(11Z)); PE(22:4(7Z,10Z,13Z,16Z)/18:1(9Z)); PE(22:4(7Z,10Z,13Z,16Z)/18:2(9Z,12Z)); PE(22:4(7Z,10Z,13Z,16Z)/18:3(6Z,9Z,12Z)); PE(22:4(7Z,10Z,13Z,16Z)/18:3(9Z,12Z,15Z)); PE(22:4(7Z,10Z,13Z,16Z)/18:4(6Z,9Z,12Z,15Z)); PE(22:4(7Z,10Z,13Z,16Z)/20:0); PE(22:4(7Z,10Z,13Z,16Z)/20:1(11Z)); PE(22:4(7Z,10Z,13Z,16Z)/20:2(11Z,14Z)); PE(22:4(7Z,10Z,13Z,16Z)/20:3(5Z,8Z,11Z)); PE(22:4(7Z,10Z,13Z,16Z)/20:4(5Z,8Z,11Z,14Z)); PE(22:4(7Z,10Z,13Z,16Z)/20:4(8Z,11Z,14Z,17Z)); PE(22:4(7Z,10Z,13Z,16Z)/20:5(5Z,8Z,11Z,14Z,17Z)); PE(22:4(7Z,10Z,13Z,16Z)/22:0); PE(22:4(7Z,10Z,13Z,16Z)/22:1(13Z)); PE(22:4(7Z,10Z,13Z,16Z)/22:2(13Z,16Z)); PE(22:4(7Z,10Z,13Z,16Z)/22:4(7Z,10Z,13Z,16Z)); PE(22:4(7Z,10Z,13Z,16Z)/22:5(4Z,7Z,10Z,13Z,16Z)); PE(22:4(7Z,10Z,13Z,16Z)/22:5(7Z,10Z,13Z,16Z,19Z)); PE(22:4(7Z,10Z,13Z,16Z)/22:6(4Z,7Z,10Z,13Z,16Z,19Z)); PE(22:4(7Z,10Z,13Z,16Z)/24:0); PE(22:4(7Z,10Z,13Z,16Z)/24:1(15Z)); PE(22:4(7Z,10Z,13Z,16Z)/20:3(8Z,11Z,14Z)); PE(22:4(7Z,10Z,13Z,16Z)/P-16:0); PE(22:4(7Z,10Z,13Z,16Z)/P-18:0); PE(22:4(7Z,10Z,13Z,16Z)/P-18:1(11Z)); PE(22:4(7Z,10Z,13Z,16Z)/P-18:1(9Z)); PE(22:5(4Z,7Z,10Z,13Z,16Z)/14:0); PE(22:5(4Z,7Z,10Z,13Z,16Z)/14:1(9Z)); PE(22:5(4Z,7Z,10Z,13Z,16Z)/15:0); PE(22:5(4Z,7Z,10Z,13Z,16Z)/16:0); PE(22:5(4Z,7Z,10Z,13Z,16Z)/16:1(9Z)); PE(22:5(4Z,7Z,10Z,13Z,16Z)/18:0); PE(22:5(4Z,7Z,10Z,13Z,16Z)/18:1(11Z)); PE(22:5(4Z,7Z,10Z,13Z,16Z)/18:1(9Z)); PE(22:5(4Z,7Z,10Z,13Z,16Z)/18:2(9Z,12Z)); PE(22:5(4Z,7Z,10Z,13Z,16Z)/18:3(6Z,9Z,12Z)); PE(22:5(4Z,7Z,10Z,13Z,16Z)/18:3(9Z,12Z,15Z)); PE(22:5(4Z,7Z,10Z,13Z,16Z)/18:4(6Z,9Z,12Z,15Z)); PE(22:5(4Z,7Z,10Z,13Z,16Z)/20:0); PE(22:5(4Z,7Z,10Z,13Z,16Z)/20:1(11Z)); PE(22:5(4Z,7Z,10Z,13Z,16Z)/20:2(11Z,14Z)); PE(22:5(4Z,7Z,10Z,13Z,16Z)/20:3(5Z,8Z,11Z)); PE(22:5(4Z,7Z,10Z,13Z,16Z)/20:3(8Z,11Z,14Z)); PE(22:5(4Z,7Z,10Z,13Z,16Z)/20:4(5Z,8Z,11Z,14Z)); PE(22:5(4Z,7Z,10Z,13Z,16Z)/20:4(8Z,11Z,14Z,17Z)); PE(22:5(4Z,7Z,10Z,13Z,16Z)/20:5(5Z,8Z,11Z,14Z,17Z)); PE(22:5(4Z,7Z,10Z,13Z,16Z)/22:0); PE(22:5(4Z,7Z,10Z,13Z,16Z)/22:1(13Z)); PE(22:5(4Z,7Z,10Z,13Z,16Z)/22:2(13Z,16Z)); PE(22:5(4Z,7Z,10Z,13Z,16Z)/22:4(7Z,10Z,13Z,16Z)); PE(22:5(4Z,7Z,10Z,13Z,16Z)/22:5(4Z,7Z,10Z,13Z,16Z)); PE(22:5(4Z,7Z,10Z,13Z,16Z)/22:5(7Z,10Z,13Z,16Z,19Z)); PE(22:5(4Z,7Z,10Z,13Z,16Z)/22:6(4Z,7Z,10Z,13Z,16Z,19Z)); PE(22:5(4Z,7Z,10Z,13Z,16Z)/24:0); PE(22:5(4Z,7Z,10Z,13Z,16Z)/24:1(15Z)); PE(22:5(4Z,7Z,10Z,13Z,16Z)/P-16:0); PE(22:5(4Z,7Z,10Z,13Z,16Z)/P-18:0); PE(22:5(4Z,7Z,10Z,13Z,16Z)/P-18:1(11Z)); PE(22:5(4Z,7Z,10Z,13Z,16Z)/P-18:1(9Z)); PE(22:5(7Z,10Z,13Z,16Z,19Z)/14:0); PE(22:5(7Z,10Z,13Z,16Z,19Z)/14:1(9Z)); PE(22:5(7Z,10Z,13Z,16Z,19Z)/15:0); PE(22:5(7Z,10Z,13Z,16Z,19Z)/16:0); PE(22:5(7Z,10Z,13Z,16Z,19Z)/16:1(9Z)); PE(22:5(7Z,10Z,13Z,16Z,19Z)/18:0); PE(22:5(7Z,10Z,13Z,16Z,19Z)/18:1(11Z)); PE(22:5(7Z,10Z,13Z,16Z,19Z)/18:1(9Z)); PE(22:5(7Z,10Z,13Z,16Z,19Z)/18:2(9Z,12Z)); PE(22:5(7Z,10Z,13Z,16Z,19Z)/18:3(6Z,9Z,12Z)); PE(22:5(7Z,10Z,13Z,16Z,19Z)/18:3(9Z,12Z,15Z)); PE(22:5(7Z,10Z,13Z,16Z,19Z)/18:4(6Z,9Z,12Z,15Z)); PE(22:5(7Z,10Z,13Z,16Z,19Z)/20:0); PE(22:5(7Z,10Z,13Z,16Z,19Z)/20:1(11Z)); PE(22:5(7Z,10Z,13Z,16Z,19Z)/20:2(11Z,14Z)); PE(22:5(7Z,10Z,13Z,16Z,19Z)/20:3(5Z,8Z,11Z)); PE(22:5(7Z,10Z,13Z,16Z,19Z)/20:3(8Z,11Z,14Z)); PE(22:5(7Z,10Z,13Z,16Z,19Z)/20:4(5Z,8Z,11Z,14Z)); PE(22:5(7Z,10Z,13Z,16Z,19Z)/20:4(8Z,11Z,14Z,17Z)); PE(22:5(7Z,10Z,13Z,16Z,19Z)/20:5(5Z,8Z,11Z,14Z,17Z)); PE(22:5(7Z,10Z,13Z,16Z,19Z)/22:0); PE(22:5(7Z,10Z,13Z,16Z,19Z)/22:1(13Z)); PE(22:5(7Z,10Z,13Z,16Z,19Z)/22:2(13Z,16Z)); PE(22:5(7Z,10Z,13Z,16Z,19Z)/22:4(7Z,10Z,13Z,16Z)); PE(22:5(7Z,10Z,13Z,16Z,19Z)/22:5(4Z,7Z,10Z,13Z,16Z)); PE(22:5(7Z,10Z,13Z,16Z,19Z)/22:5(7Z,10Z,13Z,16Z,19Z)); PE(22:5(7Z,10Z,13Z,16Z,19Z)/22:6(4Z,7Z,10Z,13Z,16Z,19Z)); PE(22:5(7Z,10Z,13Z,16Z,19Z)/24:0); PE(22:5(7Z,10Z,13Z,16Z,19Z)/24:1(15Z)); PE(22:5(7Z,10Z,13Z,16Z,19Z)/P-16:0); PE(22:5(7Z,10Z,13Z,16Z,19Z)/P-18:0); PE(22:5(7Z,10Z,13Z,16Z,19Z)/P-18:1(11Z)); PE(22:5(7Z,10Z,13Z,16Z,19Z)/P-18:1(9Z)); PE(22:6(4Z,7Z,10Z,13Z,16Z,19Z)/14:0); PE(22:6(4Z,7Z,10Z,13Z,16Z,19Z)/14:1(9Z)); PE(22:6(4Z,7Z,10Z,13Z,16Z,19Z)/15:0); PE(22:6(4Z,7Z,10Z,13Z,16Z,19Z)/16:0); PE(22:6(4Z,7Z,10Z,13Z,16Z,19Z)/16:1(9Z)); PE(22:6(4Z,7Z,10Z,13Z,16Z,19Z)/18:0); PE(22:6(4Z,7Z,10Z,13Z,16Z,19Z)/18:1(11Z)); PE(22:6(4Z,7Z,10Z,13Z,16Z,19Z)/18:1(9Z)); PE(22:6(4Z,7Z,10Z,13Z,16Z,19Z)/18:2(9Z,12Z)); PE(22:6(4Z,7Z,10Z,13Z,16Z,19Z)/18:3(6Z,9Z,12Z)); PE(22:6(4Z,7Z,10Z,13Z,16Z,19Z)/18:3(9Z,12Z,15Z)); PE(22:6(4Z,7Z,10Z,13Z,16Z,19Z)/18:4(6Z,9Z,12Z,15Z)); PE(22:6(4Z,7Z,10Z,13Z,16Z,19Z)/20:0); PE(22:6(4Z,7Z,10Z,13Z,16Z,19Z)/20:1(11Z)); PE(22:6(4Z,7Z,10Z,13Z,16Z,19Z)/20:2(11Z,14Z)); PE(22:6(4Z,7Z,10Z,13Z,16Z,19Z)/20:3(5Z,8Z,11Z)); PE(22:6(4Z,7Z,10Z,13Z,16Z,19Z)/20:3(8Z,11Z,14Z)); PE(22:6(4Z,7Z,10Z,13Z,16Z,19Z)/20:4(5Z,8Z,11Z,14Z)); PE(22:6(4Z,7Z,10Z,13Z,16Z,19Z)/20:4(8Z,11Z,14Z,17Z)); PE(22:6(4Z,7Z,10Z,13Z,16Z,19Z)/20:5(5Z,8Z,11Z,14Z,17Z)); PE(22:6(4Z,7Z,10Z,13Z,16Z,19Z)/22:0); PE(22:6(4Z,7Z,10Z,13Z,16Z,19Z)/22:1(13Z)); PE(22:6(4Z,7Z,10Z,13Z,16Z,19Z)/22:2(13Z,16Z)); PE(22:6(4Z,7Z,10Z,13Z,16Z,19Z)/22:4(7Z,10Z,13Z,16Z)); PE(22:6(4Z,7Z,10Z,13Z,16Z,19Z)/22:5(4Z,7Z,10Z,13Z,16Z)); PE(22:6(4Z,7Z,10Z,13Z,16Z,19Z)/22:5(7Z,10Z,13Z,16Z,19Z)); PE(22:6(4Z,7Z,10Z,13Z,16Z,19Z)/22:6(4Z,7Z,10Z,13Z,16Z,19Z)); PE(22:6(4Z,7Z,10Z,13Z,16Z,19Z)/24:0); PE(22:6(4Z,7Z,10Z,13Z,16Z,19Z)/24:1(15Z)); PE(22:6(4Z,7Z,10Z,13Z,16Z,19Z)/P-16:0); PE(22:6(4Z,7Z,10Z,13Z,16Z,19Z)/P-18:0); PE(22:6(4Z,7Z,10Z,13Z,16Z,19Z)/P-18:1(11Z)); PE(22:6(4Z,7Z,10Z,13Z,16Z,19Z)/P-18:1(9Z)); PE(24:0/14:0); PE(24:0/14:1(9Z)); PE(24:0/15:0); PE(24:0/16:0); PE(24:0/16:1(9Z)); PE(24:0/18:0); PE(24:0/18:1(11Z)); PE(24:0/18:1(9Z)); PE(24:0/18:2(9Z,12Z)); PE(24:0/18:3(6Z,9Z,12Z)); PE(24:0/18:3(9Z,12Z,15Z)); PE(24:0/18:4(6Z,9Z,12Z,15Z)); PE(24:0/20:0); PE(24:0/20:1(11Z)); PE(24:0/20:2(11Z,14Z)); PE(24:0/20:3(5Z,8Z,11Z)); PE(24:0/20:3(8Z,11Z,14Z)); PE(24:0/20:4(5Z,8Z,11Z,14Z)); PE(24:0/20:4(8Z,11Z,14Z,17Z)); PE(24:0/20:5(5Z,8Z,11Z,14Z,17Z)); PE(24:0/22:0); PE(24:0/22:1(13Z)); PE(24:0/22:2(13Z,16Z)); PE(24:0/22:4(7Z,10Z,13Z,16Z)); PE(24:0/22:5(4Z,7Z,10Z,13Z,16Z)); PE(24:0/22:5(7Z,10Z,13Z,16Z,19Z)); PE(24:0/22:6(4Z,7Z,10Z,13Z,16Z,19Z)); PE(24:0/24:0); PE(24:0/24:1(15Z)); PE(24:0/P-16:0); PE(24:0/P-18:0); PE(24:0/P-18:1(11Z)); PE(24:0/P-18:1(9Z)); PE(24:1(15Z)/14:0); PE(24:1(15Z)/14:1(9Z)); PE(24:1(15Z)/15:0); PE(24:1(15Z)/16:0); PE(24:1(15Z)/16:1(9Z)); PE(24:1(15Z)/18:0); PE(24:1(15Z)/18:1(11Z)); PE(24:1(15Z)/18:1(9Z)); PE(24:1(15Z)/18:2(9Z,12Z)); PE(24:1(15Z)/18:3(6Z,9Z,12Z)); PE(24:1(15Z)/18:3(9Z,12Z,15Z)); PE(24:1(15Z)/18:4(6Z,9Z,12Z,15Z)); PE(24:1(15Z)/20:0); PE(24:1(15Z)/20:1(11Z)); PE(24:1(15Z)/20:2(11Z,14Z)); PE(24:1(15Z)/20:3(5Z,8Z,11Z)); PE(24:1(15Z)/20:3(8Z,11Z,14Z)); PE(24:1(15Z)/20:4(5Z,8Z,11Z,14Z)); PE(24:1(15Z)/20:4(8Z,11Z,14Z,17Z)); PE(24:1(15Z)/20:5(5Z,8Z,11Z,14Z,17Z)); PE(24:1(15Z)/22:0); PE(24:1(15Z)/22:1(13Z)); PE(24:1(15Z)/22:2(13Z,16Z)); PE(24:1(15Z)/22:4(7Z,10Z,13Z,16Z)); PE(24:1(15Z)/22:5(4Z,7Z,10Z,13Z,16Z)); PE(24:1(15Z)/22:5(7Z,10Z,13Z,16Z,19Z)); PE(24:1(15Z)/22:6(4Z,7Z,10Z,13Z,16Z,19Z)); PE(24:1(15Z)/24:0); PE(24:1(15Z)/24:1(15Z)); PE(24:1(15Z)/P-16:0); PE(24:1(15Z)/P-18:0); PE(24:1(15Z)/P-18:1(11Z)); PE(24:1(15Z)/P-18:1(9Z)); PA(16:0/16:0); PA(16:0/18:1(11Z)); PA(16:0/18:1(9Z)); PA(16:0/18:2(9Z,12Z)); PA(18:0/18:2(9Z,12Z)); PA(18:1(11Z)/18:1(11Z)); PA(18:1(11Z)/18:1(9Z)); PA(18:1(9Z)/18:1(11Z)); PA(18:1(9Z)/18:1(9Z)); PC(20:3(8Z,11Z,14Z)/20:1(11Z)); PC(22:1(13Z)/18:1(11Z)); PC(P-16:0/14:0); PC(P-16:0/14:1(9Z)); PC(P-16:0/15:0); PC(P-16:0/16:0); PC(P-16:0/16:1(9Z)); PC(P-16:0/18:0); PC(P-16:0/18:1(11Z)); PC(P-16:0/18:1(9Z)); PC(P-16:0/18:2(9Z,12Z)); PC(P-16:0/18:3(6Z,9Z,12Z)); PC(P-16:0/18:3(9Z,12Z,15Z)); PC(P-16:0/18:4(6Z,9Z,12Z,15Z)); PC(P-16:0/20:0); PC(P-16:0/20:1(11Z)); PC(P-16:0/20:2(11Z,14Z)); PC(P-16:0/20:3(5Z,8Z,11Z)); PC(P-16:0/20:3(8Z,11Z,14Z)); PC(P-16:0/20:4(5Z,8Z,11Z,14Z))